AGORA2 Escherichia coli TA143: Tyrosine metabolism
Organism: Escherichia coli TA143
14 reactions and 16 genes.

1. 3-Hydroxyphenylacetate,NADH:oxygen oxidoreductase (3-hydroxylating), EC 1.14.13.3
   3-Hydroxyphenylacetate + proton + Nicotinamide adenine dinucleotide - reduced + O2 → (3,4-dihydroxyphenyl)acetate + Water + Nicotinamide adenine dinucleotide  (cytosol)
   Genes: ECMG_RS00445

2. 3,4-dihydroxyphenylacetate 2,3-dioxygenase, EC 1.13.11.15
   (3,4-dihydroxyphenyl)acetate + O2 → 5-Carboxymethyl-2-hydroxymuconate semialdehyde + proton  (cytosol)
   Genes: ECMG_RS00410

3. 4 carboxy 2 hydroxymuconate 6 semialdehyde dehydrogenase, EC 1.1.1.312
   5-Carboxymethyl-2-hydroxymuconate semialdehyde + Water + Nicotinamide adenine dinucleotide → 5-Carboxymethyl-2-hydroxymuconate + 2 proton + Nicotinamide adenine dinucleotide - reduced  (cytosol)
   Genes: ECMG_RS00405

4. 5 carboxymethyl 2 hydroxymuconate delta isomerase, EC 5.3.3.10
   5-Carboxymethyl-2-hydroxymuconate ⇌ 5-Carboxy-2-oxohept-3-enedioate  (cytosol)
   Genes: ECMG_RS00415

5. 5 carboxy 2 oxohept 3 enedioate decarboxylation, EC 4.1.1.68
   5-Carboxy-2-oxohept-3-enedioate + proton → 2-Hydroxyhepta-2-4-dienedioate + Carbon dioxide  (cytosol)
   Genes: ECMG_RS00400

6. 2-hydroxyhepta-2,4-diene-1,7-dioate isomerase, EC 4.1.1.68
   2-Hydroxyhepta-2-4-dienedioate ⇌ 2-Oxohept-3-ene-1,7-dioate  (cytosol)
   Genes: ECMG_RS00400

7. 2-oxo-hept-3-ene-1,7-dioate hydratase, EC 4.2.1.-
   2-Oxohept-3-ene-1,7-dioate + Water → 2,4-Dihydroxyhept-2-enedioate  (cytosol)
   Genes: ECMG_RS00420

8. 2,4-dihydroxyhept-2-ene-1,7-dioic acid aldolase, EC 4.1.2.52
   2,4-Dihydroxyhept-2-enedioate → Pyruvate + Succinic semialdehyde  (cytosol)
   Genes: ECMG_RS00425

9. 4-hydroxyphenylacetate,nadh[c]:oxygen oxidoreductase (3-hydroxylating), EC 1.14.13.3
   4-hydroxyphenylacetate + proton + Nicotinamide adenine dinucleotide - reduced + O2 → (3,4-dihydroxyphenyl)acetate + Water + Nicotinamide adenine dinucleotide  (cytosol)
   Genes: ECMG_RS00445

10. Arogenate dehydrogenase (NAD+), EC 1.3.1.43
   L-Arogenate + Nicotinamide adenine dinucleotide ⇌ Carbon dioxide + Nicotinamide adenine dinucleotide - reduced + L-tyrosine  (cytosol)
   Genes: 656437.3.2930_10_23.peg

11. 2-iminoacetate synthase
   S-Adenosyl-L-methionine + Nicotinamide adenine dinucleotide phosphate - reduced + L-tyrosine ⇌ 5-Deoxyadenosine + proton + Iminoglycine + L-methionine + Nicotinamide adenine dinucleotide phosphate + p-Cresol  (cytosol)
   Genes: 656437.3.4481.peg

12. Tyrosine Transaminase, EC 2.6.1.1, 2.6.1.5, 2.6.1.57, 2.6.1.9
   2-Oxoglutarate + L-tyrosine ⇌ 3-(4-hydroxyphenyl)pyruvate + L-glutamate  (cytosol)
   Genes: 656437.3.1068_21.peg or 656437.3.1649_21.peg or 656437.3.2285_20.peg or 656437.3.2991_21.peg or 656437.3.4563_16.peg or 656437.3.4860_21.peg

13. prephenate dehydrogenase, EC 1.3.1.12
   Nicotinamide adenine dinucleotide + Prephenate → 3-(4-hydroxyphenyl)pyruvate + Carbon dioxide + Nicotinamide adenine dinucleotide - reduced  (cytosol)
   Genes: 656437.3.2930_10_23.peg

14. PrephenateNADP+ oxidoreductase(decarboxylating), EC 1.3.1.13
   Nicotinamide adenine dinucleotide phosphate + Prephenate → 3-(4-hydroxyphenyl)pyruvate + Carbon dioxide + Nicotinamide adenine dinucleotide phosphate - reduced  (cytosol)
   Genes: ECMG_RS09080